EMBL GEMs Lactobacillus rhamnosus GG GG ATCC 53103: Transport, Inner Membrane
Organism: Lactobacillus rhamnosus GG GG ATCC 53103
64 reactions and 35 genes.
The model file names no subsystems; reactions are grouped by the subsystem or pathway that their identifiers have in BiGG, VMH, KEGG or MetaCyc, so a group may be only a fragment of its pathway.

- 2-dodecanoyl-sn-glycerol 3-phosphate [periplasm] -> 2-dodecanoyl-sn-glycerol 3-phosphate [cytosol]. 2-Acyl-sn-glycero-3-phosphatidate (n-C12:0) transporter via facilitated diffusion (periplasm), no gene assigned.
- 2-tetradecanoyl-sn-glycerol 3-phosphate [periplasm] -> 2-tetradecanoyl-sn-glycerol 3-phosphate [cytosol]. 2-Acyl-sn-glycero-3-phosphatidate (n-C14:0) transporter via facilitated diffusion (periplasm), no gene assigned.
- 2-hexadecanoyl-sn-glycerol 3-phosphate [periplasm] -> 2-hexadecanoyl-sn-glycerol 3-phosphate [cytosol]. 2-Acyl-sn-glycero-3-phosphatidate (n-C16:0) transporter via facilitated diffusion (periplasm), no gene assigned.
- 2-hexadec-9-enoyl-sn-glycerol 3-phosphate [periplasm] -> 2-hexadec-9-enoyl-sn-glycerol 3-phosphate [cytosol]. 2-Acyl-sn-glycero-3-phosphatidate (n-C16:1) transporter via facilitated diffusion (periplasm), no gene assigned.
- 2-octadecanoyl-sn-glycerol 3-phosphate [periplasm] -> 2-octadecanoyl-sn-glycerol 3-phosphate [cytosol]. 2-Acyl-sn-glycero-3-phosphatidate (n-C18:0) transporter via facilitated diffusion (periplasm), no gene assigned.
- 2-octadec-11-enoyl-sn-glycerol 3-phosphate [periplasm] -> 2-octadec-11-enoyl-sn-glycerol 3-phosphate [cytosol]. 2-Acyl-sn-glycero-3-phosphatidate (n-C18:1) transporter via facilitated diffusion (periplasm), no gene assigned.
- 2-Acyl-sn-glycero-3-phosphoethanolamine (n-C12:0) [periplasm] -> 2-Acyl-sn-glycero-3-phosphoethanolamine (n-C12:0) [cytosol]. 2-Acyl-sn-glycero-3-phosphoethanolamine (n-C12:0) transporter via facilitated diffusion (periplasm), no gene assigned.
- 2-Acyl-sn-glycero-3-phosphoethanolamine (n-C14:0) [periplasm] -> 2-Acyl-sn-glycero-3-phosphoethanolamine (n-C14:0) [cytosol]. 2-Acyl-sn-glycero-3-phosphoethanolamine (n-C14:0) transporter via facilitated diffusion (periplasm), no gene assigned.
- 2-Acyl-sn-glycero-3-phosphoethanolamine (n-C14:1) [periplasm] -> 2-Acyl-sn-glycero-3-phosphoethanolamine (n-C14:1) [cytosol]. 2-Acyl-sn-glycero-3-phosphoethanolamine (n-C14:1) transporter via facilitated diffusion (periplasm), no gene assigned.
- 2-Acyl-sn-glycero-3-phosphoethanolamine (n-C16:0) [periplasm] -> 2-Acyl-sn-glycero-3-phosphoethanolamine (n-C16:0) [cytosol]. 2-Acyl-sn-glycero-3-phosphoethanolamine (n-C16:0) transporter via facilitated diffusion (periplasm), no gene assigned.
- 2-Acyl-sn-glycero-3-phosphoethanolamine (n-C18:0) [periplasm] -> 2-Acyl-sn-glycero-3-phosphoethanolamine (n-C18:0) [cytosol]. 2-Acyl-sn-glycero-3-phosphoethanolamine (n-C18:0) transporter via facilitated diffusion (periplasm), no gene assigned.
- 2-Acyl-sn-glycero-3-phosphoethanolamine (n-C18:1) [periplasm] -> 2-Acyl-sn-glycero-3-phosphoethanolamine (n-C18:1) [cytosol]. 2-Acyl-sn-glycero-3-phosphoethanolamine (n-C18:1) transporter via facilitated diffusion (periplasm), no gene assigned.
- H+ [periplasm] + 2-Dehydro-D-gluconate [periplasm] -> H+ [cytosol] + 2-Dehydro-D-gluconate [cytosol]. 2DHGLCNkt tpp, no gene assigned.
- H+ [periplasm] + 4-Hydroxyphenylacetate [periplasm] -> H+ [cytosol] + 4-Hydroxyphenylacetate [cytosol]. 4 hydroxyphenylacetate transport in via proton symport periplasm, encoded by WP_014569101.1 or WP_015765083.1.
- Phosphoenolpyruvate [cytosol] + N-Acetylmuramate [periplasm] -> N-acetylmuramate 6-phosphate [cytosol] + Pyruvate [cytosol]. N-acetylmuramate transport via PEP:Pyr PTS (periplasm), no gene assigned.
- Adenine [periplasm] + H+ [periplasm] <-> Adenine [cytosol] + H+ [cytosol]. Adenine transport via proton symport (reversible) (periplasm), encoded by EL173_RS00875 [WP_005687419_1].
- L-Alanine [periplasm] + H+ [periplasm] -> L-Alanine [cytosol] + H+ [cytosol]. L-alanine transport in via proton symport (periplasm), encoded by WP_014569202.1.
- Agmatine [cytosol] + L-Arginine [periplasm] <-> L-Arginine [cytosol] + Agmatine [periplasm]. Arginine/agmatine antiport (periplasm), encoded by WP_014569566.1.
- Phosphoenolpyruvate [cytosol] + L-Ascorbate [periplasm] -> L-ascorbate-6-phosphate [cytosol] + Pyruvate [cytosol]. L-ascorbate transport via PEP:Pyr PTS (periplasm), no gene assigned.
- Beta-Alanine [periplasm] + H+ [periplasm] -> Beta-Alanine [cytosol] + H+ [cytosol]. Beta-alanine transport in via proton symport (periplasm), encoded by WP_014569202.1.
- H+ [periplasm] + Benzyl alcohol [periplasm] -> H+ [cytosol] + Benzyl alcohol [cytosol]. Benzyl alcohol transport in via proton symport (periplasm), no gene assigned.
- ATP [cytosol] + H2O [cytosol] + Calcium [periplasm] -> ADP [cytosol] + Calcium [cytosol] + H+ [cytosol] + Phosphate [cytosol]. Calcium transport via ABC system (periplasm) (EC 3.6.3.8), encoded by WP_014569295.1 or WP_014570098.1.
- Phosphoenolpyruvate [cytosol] + Cellobiose [extracellular space] -> Pyruvate [cytosol] + 6pgg c [cytosol]. Cellobiose transport via PEPPyr PTS, encoded by (EL173_RS09275 [WP_003566007_1] and WP_005687413.1 and WP_014569770.1) or (EL173_RS09275 [WP_003566007_1] and WP_005685017.1 and WP_005685020.1 and WP_005687411.1 and WP_014569770.1).
- Citrate [periplasm] + H+ [periplasm] -> Citrate [cytosol] + H+ [cytosol]. CITt kt, encoded by EL173_RS09825 [WP_005686012_1].
- L-Carnitine [periplasm] + H+ [periplasm] <-> L-Carnitine [cytosol] + H+ [cytosol]. L-carnitine outward transport (H+ antiport), no gene assigned.
- Gamma-butyrobetaine [cytosol] + L-Carnitine [periplasm] -> L-Carnitine [cytosol] + Gamma-butyrobetaine [periplasm]. Carnitine/butyrobetaine antiporter (periplasm), no gene assigned.
- D-Alanine [periplasm] + H+ [periplasm] -> D-Alanine [cytosol] + H+ [cytosol]. D-alanine transport in via proton symport (periplasm), encoded by WP_014569202.1.
- H+ [periplasm] + D Arabinose [cytosol] -> H+ [cytosol] + D Arabinose [periplasm]. D-arabinose transport via proton antiport (periplasm), encoded by ccpA [WP_005685547_1].
- H+ [periplasm] + D-Serine [periplasm] -> H+ [cytosol] + D-Serine [cytosol]. D-serine transport in via proton symport (periplasm), encoded by WP_014569202.1.
- ATP [cytosol] + Enterochelin [cytosol] + H2O [cytosol] -> ADP [cytosol] + H+ [cytosol] + Phosphate [cytosol] + Enterochelin [periplasm]. Enterochelin transport2 via ABC system periplasm, encoded by WP_005685921.1.
- D-Galactose [periplasm] + H+ [periplasm] -> D-Galactose [cytosol] + H+ [cytosol]. D-galactose transport in via proton symport (periplasm), encoded by WP_005686564.1.
- D-Glucose [periplasm] + H+ [periplasm] -> D-Glucose [cytosol] + H+ [cytosol]. D-glucose transport in via proton symport (periplasm), encoded by WP_005686564.1.
- Glycine [periplasm] + H+ [periplasm] -> Glycine [cytosol] + H+ [cytosol]. Glycine transport in via proton symport (periplasm), encoded by WP_014569202.1.
- H2O [periplasm] <-> H2O [cytosol]. H2O transport via diffusion (periplasm), spontaneous (no gene).
- 3-hydroxycinnamic acid [periplasm] + H+ [periplasm] <-> 3-hydroxycinnamic acid [cytosol] + H+ [cytosol]. 3-hydroxycinnamic acid transport via proton symport, reversible (periplasm), encoded by WP_005688266.1.
- 3-(3-hydroxy-phenyl)propionate [periplasm] + H+ [periplasm] <-> 3-(3-hydroxy-phenyl)propionate [cytosol] + H+ [cytosol]. 3-(3-hydroxyphenyl)propionate transport via proton symport, reversible (periplasm), encoded by WP_005688266.1.
- H+ [periplasm] + Isocitrate [periplasm] <-> H+ [cytosol] + Isocitrate [cytosol]. ICITt kt, encoded by EL173_RS09825 [WP_005686012_1].
- H+ [periplasm] + L-Lysine [periplasm] -> H+ [cytosol] + L-Lysine [cytosol]. L-lysine transport in via proton symport (periplasm), encoded by WP_005686067.1.
- Phosphoenolpyruvate [cytosol] + 2(alpha-D-Mannosyl)-D-glycerate [periplasm] -> 2(alpha-D-Mannosyl-6-phosphate)-D-glycerate [cytosol] + Pyruvate [cytosol]. 2-O-alpha-mannosyl-D-glycerate transport via PEP:Pyr PTS (periplasm), no gene assigned.
- H+ [periplasm] + Melibiose [periplasm] -> H+ [cytosol] + Melibiose [cytosol]. Melibiose transport in via symport (periplasm), encoded by WP_014569798.1 or WP_014570110.1.
- ATP [cytosol] + H2O [cytosol] + 1,2-didodecanoyl-sn-glycerol 3-phosphate [cytosol] -> ADP [cytosol] + H+ [cytosol] + Phosphate [cytosol] + 1,2-didodecanoyl-sn-glycerol 3-phosphate [periplasm]. Phosphatidate transport via ABC system (n-C12:0, periplasm), encoded by WP_014569195.1 or WP_014569619.1.
- ATP [cytosol] + H2O [cytosol] + 1,2-ditetradecanoyl-sn-glycerol 3-phosphate [cytosol] -> ADP [cytosol] + H+ [cytosol] + Phosphate [cytosol] + 1,2-ditetradecanoyl-sn-glycerol 3-phosphate [periplasm]. Phosphatidate transport via ABC system (n-C14:0, periplasm), encoded by WP_014569195.1 or WP_014569619.1.
- ATP [cytosol] + H2O [cytosol] + 1,2-dihexadecanoyl-sn-glycerol 3-phosphate [cytosol] -> ADP [cytosol] + H+ [cytosol] + Phosphate [cytosol] + 1,2-dihexadecanoyl-sn-glycerol 3-phosphate [periplasm]. Phosphatidate transport via ABC system (n-C16:0, periplasm), encoded by WP_014569195.1 or WP_014569619.1.
- ATP [cytosol] + H2O [cytosol] + 1,2-dihexadec-9-enoyl-sn-glycerol 3-phosphate [cytosol] -> ADP [cytosol] + H+ [cytosol] + Phosphate [cytosol] + 1,2-dihexadec-9-enoyl-sn-glycerol 3-phosphate [periplasm]. Phosphatidate transport via ABC system (n-C16:1, periplasm), encoded by WP_014569195.1 or WP_014569619.1.
- ATP [cytosol] + H2O [cytosol] + 1,2-dioctadecanoyl-sn-glycerol 3-phosphate [cytosol] -> ADP [cytosol] + H+ [cytosol] + Phosphate [cytosol] + 1,2-dioctadecanoyl-sn-glycerol 3-phosphate [periplasm]. Phosphatidate transport via ABC system (n-C18:0, periplasm), encoded by WP_014569195.1 or WP_014569619.1.
- ATP [cytosol] + H2O [cytosol] + 1,2-dioctadec-11-enoyl-sn-glycerol 3-phosphate [cytosol] -> ADP [cytosol] + H+ [cytosol] + Phosphate [cytosol] + 1,2-dioctadec-11-enoyl-sn-glycerol 3-phosphate [periplasm]. Phosphatidate transport via ABC system (n-C18:1, periplasm), encoded by WP_014569195.1 or WP_014569619.1.
- ATP [cytosol] + H2O [cytosol] + Phosphatidylethanolamine (didodecanoyl, n-C12:0) [cytosol] -> ADP [cytosol] + H+ [cytosol] + Phosphate [cytosol] + Phosphatidylethanolamine (didodecanoyl, n-C12:0) [periplasm]. Phosphatidylethanolamine transport via ABC system (n-C12:0, periplasm), encoded by WP_014569195.1 or WP_014569619.1.
- ATP [cytosol] + H2O [cytosol] + Phosphatidylethanolamine (ditetradecanoyl, n-C14:0) [cytosol] -> ADP [cytosol] + H+ [cytosol] + Phosphate [cytosol] + Phosphatidylethanolamine (ditetradecanoyl, n-C14:0) [periplasm]. Phosphatidylethanolamine transport via ABC system (n-C14:0, periplasm), encoded by WP_014569195.1 or WP_014569619.1.
- ATP [cytosol] + H2O [cytosol] + Phosphatidylethanolamine (ditetradec-7-enoyl, n-C14:1) [cytosol] -> ADP [cytosol] + H+ [cytosol] + Phosphate [cytosol] + Phosphatidylethanolamine (ditetradec-7-enoyl, n-C14:1) [periplasm]. Phosphatidylethanolamine transport via ABC system (n-C14:1, periplasm), encoded by WP_014569195.1 or WP_014569619.1.
- ATP [cytosol] + H2O [cytosol] + Phosphatidylethanolamine (dihexadecanoyl, n-C16:0) [cytosol] -> ADP [cytosol] + H+ [cytosol] + Phosphate [cytosol] + Phosphatidylethanolamine (dihexadecanoyl, n-C16:0) [periplasm]. Phosphatidylethanolamine transport via ABC system (n-C16:0, periplasm), encoded by WP_014569195.1 or WP_014569619.1.
- ATP [cytosol] + H2O [cytosol] + Phosphatidylethanolamine (dioctadecanoyl, n-C18:0) [cytosol] -> ADP [cytosol] + H+ [cytosol] + Phosphate [cytosol] + Phosphatidylethanolamine (dioctadecanoyl, n-C18:0) [periplasm]. Phosphatidylethanolamine transport via ABC system (n-C18:0, periplasm), encoded by WP_014569195.1 or WP_014569619.1.
- ATP [cytosol] + H2O [cytosol] + Phosphatidylethanolamine (dioctadec-11-enoyl, n-C18:1) [cytosol] -> ADP [cytosol] + H+ [cytosol] + Phosphate [cytosol] + Phosphatidylethanolamine (dioctadec-11-enoyl, n-C18:1) [periplasm]. Phosphatidylethanolamine transport via ABC system (n-C18:1, periplasm), encoded by WP_014569195.1 or WP_014569619.1.
- Propanal [cytosol] <-> Propanal [periplasm]. Propanal transport via channel (periplasm), no gene assigned.
- ATP [cytosol] + H2O [cytosol] + Putrescine [periplasm] -> ADP [cytosol] + H+ [cytosol] + Phosphate [cytosol] + Putrescine [cytosol]. Putrescine transport via ABC system (periplasm) (EC 3.6.3.31), encoded by EL173_RS13225 [WP_005685245_1].
- Phosphoenolpyruvate [cytosol] + Salicin [periplasm] -> Pyruvate [cytosol] + Salicin 6-phosphate [cytosol]. Salicin transport via PEPPyr  periplasm, encoded by (WP_005685020.1 and WP_005685147.1 and WP_014569003.1) or (WP_005685147.1 and EL173_RS11480 [WP_005698355_1] and WP_014569003.1).
- H+ [periplasm] + L-Serine [periplasm] <-> H+ [cytosol] + L-Serine [cytosol]. L-serine reversible transport via proton symport (periplasm), no gene assigned.
- Sodium [periplasm] + L-Serine [periplasm] -> Sodium [cytosol] + L-Serine [cytosol]. L-serine via sodium symport (periplasm), encoded by WP_014569200.1.
- H+ [periplasm] + L-Threonine [periplasm] <-> H+ [cytosol] + L-Threonine [cytosol]. L-threonine reversible transport via proton symport (periplasm), no gene assigned.
- Sodium [periplasm] + L-Threonine [periplasm] -> Sodium [cytosol] + L-Threonine [cytosol]. L-threonine  via sodium symport (periplasm), encoded by WP_014569200.1.
- H+ [periplasm] + D-Xylose [periplasm] -> H+ [cytosol] + D-Xylose [cytosol]. D-xylose transport in via proton symport (periplasm), encoded by WP_014569160.1.
- ATP [cytosol] + L-Cysteine [cytosol] + H2O [cytosol] -> ADP [cytosol] + H+ [cytosol] + Phosphate [cytosol] + L-Cysteine [periplasm]. L-cysteine export via ABC system (cytoplasm to periplasm) (EC 3.6.3.21), encoded by WP_014569978.1 and WP_014569979.1.
- ATP [cytosol] + H2O [cytosol] + L-Cysteine [periplasm] -> ADP [cytosol] + L-Cysteine [cytosol] + H+ [cytosol] + Phosphate [cytosol]. L-cysteine uptake via ABC system (periplasm) (EC 3.6.3.21), encoded by WP_014569111.1 and WP_014569173.1 and WP_014569580.1.
- ATP [cytosol] + Reduced glutathione [cytosol] + H2O [cytosol] -> ADP [cytosol] + H+ [cytosol] + Phosphate [cytosol] + Reduced glutathione [periplasm]. Glutathione export via ABC system (cytoplasm to periplasm), encoded by WP_005684333.1 or (WP_014569978.1 and WP_014569979.1).
- ATP [cytosol] + H2O [cytosol] + Reduced glutathione [periplasm] -> ADP [cytosol] + Reduced glutathione [cytosol] + H+ [cytosol] + Phosphate [cytosol]. Reduced glutathione via ABC system (periplasm), no gene assigned.

Genes: WP_014569101.1, WP_015765083.1, EL173_RS00875, WP_014569202.1, WP_014569566.1, WP_014569295.1, WP_014570098.1, EL173_RS09275, WP_005687413.1, WP_014569770.1, WP_005685017.1, WP_005685020.1, WP_005687411.1, EL173_RS09825, WP_014569978.1, WP_014569979.1, WP_014569111.1, WP_014569173.1, WP_014569580.1, ccpA, WP_005685921.1, WP_005686564.1, WP_005684333.1, WP_005688266.1, WP_005686067.1, WP_014569798.1, WP_014570110.1, WP_014569195.1, WP_014569619.1, EL173_RS13225, WP_005685147.1, WP_014569003.1, EL173_RS11480, WP_014569200.1, WP_014569160.1